Lysine degradation in Corynebacterium riegelii
Subsystem of 156976.3 (emmamglass/ProbioticsAndWomensHealth), a genome-scale metabolic model of Corynebacterium riegelii. It holds 7 reactions and 5 genes.
The model file names no subsystems; reactions are grouped by the subsystem or pathway that their identifiers have in BiGG, VMH, KEGG or MetaCyc, so a group may be only a fragment of its pathway.
Identifiers like are:AL755_00500 are KEGG genes, often of other species, which seem to stand in for this genome's matching genes.

1. L-Pipecolate:NAD+ 2-oxidoreductase (rxn01578_c), EC 1.5.1.1, 1.5.1.21
   L-Pipecolate + NAD <=> delta1-Piperideine-2-carboxylate + NADH + H+  (cytosol)
   Genes: are:AL755_00500

2. L-Pipecolate:NADP+ 2-oxidoreductase (rxn01579_c), EC 1.5.1.1, 1.5.1.21
   NADP + L-Pipecolate <=> NADPH + H+ + delta1-Piperideine-2-carboxylate  (cytosol)
   Genes: are:AL755_00500

3. L-3-Aminobutyryl-CoA ammonia-lyase (rxn02170_c), EC 4.3.1.14
   L-3-Aminobutyryl-CoA => NH3 + Crotonyl-CoA  (cytosol)
   Genes: roa:Pd630_LPD04266

4. 2,5-Diaminohexanoate:NAD+ oxidoreductase (deaminating) (rxn03204_c), EC 1.4.1.12
   2,5-Diaminohexanoate + H2O + NAD <=> 2-Amino-5-oxohexanoate + NADH + NH3 + H+  (cytosol)
   Genes: sbh:SBI_01547

5. 2,5-Diaminohexanoate:NADP+ oxidoreductase (deaminating) (rxn03205_c), EC 1.4.1.12
   H2O + NADP + 2,5-Diaminohexanoate <=> NADPH + NH3 + H+ + 2-Amino-5-oxohexanoate  (cytosol)
   Genes: sbh:SBI_01547

6. glutarate-semialdehyde:NAD+ oxidoreductase (rxn01729_c), EC 1.2.1.20
   5-Oxopentanoate + H2O + NAD <=> Glutarate + NADH + 2 H+  (cytosol)
   Genes: cgv:CGLAU_07650 or cgv:CGLAU_09005

7. L-2-Aminoadipate-6-Semialdehyde:Nadp+ 6-Oxidoreductase (rxn39377_c)
   H2O + NADP + Allysine <=> NADPH + 2 H+ + L-2-Aminoadipate  (cytosol)

Genes: are:AL755_00500, roa:Pd630_LPD04266, sbh:SBI_01547, cgv:CGLAU_07650, cgv:CGLAU_09005